One subsystem of blankName (saracardoso/Metabolic_Models), a genome-scale metabolic model of Homo sapiens: 21 reactions and 24 genes.

- AMP + phytanoyl-CoA + PPi <-> ATP + CoA + phytanic acid in the cytosol. MAR03480 (EC 6.2.1.24), encoded by SLC27A2. PMID 11356164, 11356164. KEGG R03631; MetaNetX MNXR103785, MNXR108311.
- AMP + phytanoyl-CoA + PPi <-> ATP + CoA + phytanic acid in the peroxisome. MAR03482 (EC 6.2.1.24), encoded by SLC27A2. PMID 11356164, 11356164, 10198260. KEGG R03631; MetaNetX MNXR108311.
- AKG + O2 + phytanoyl-CoA -> 2-hydroxyphytanoyl-CoA + CO2 + succinate in the peroxisome. MAR03484 (EC 1.14.11.18), encoded by PHYH. PMID 8954107, 8954107, 16186124, 11555634. KEGG R05722; MetaNetX MNXR109782.
- 2-hydroxyphytanoyl-CoA -> 2(S)-pristanal + formyl-CoA in the peroxisome. MAR03486 (EC 4.1.-.-), encoded by HACL1 or KRTAP11-1. PMID 10468558, 10468558, 9166898. MetaNetX MNXR118525.
- 2(S)-pristanal + H2O + NAD+ -> (2R,6S,10S)-pristanate + 2 H+ + NADH in the peroxisome. MAR03488 (EC 1.14.11.18), encoded by PHYH. PMID 9662422, 9662422, 11356164, 11356164. MetaNetX MNXR95747. Closed in the default model.
- (2R,6S,10S)-pristanate + ATP + CoA -> (2S)-pristanoyl-CoA + AMP + PPi in the peroxisome. MAR03489 (EC 6.2.1.3), encoded by ACSL4 or ACSBG1 or ACOT2 or ACSL3 or ACSBG2 or SLC27A2 or ACSL1 or ACSL6 or ACOT4 or ACSL5 or MEIKIN. PMID 11356164, 11356164. Closed in the default model.
- (2R)-pristanoyl-CoA <-> (2S)-pristanoyl-CoA in the peroxisome. MAR03491 (EC 5.1.99.4), encoded by AMACR. PMID 11060344, 11060359, 7649182. Rhea 40450, 40447; MetaNetX MNXR124916.
- (2S)-pristanoyl-CoA + O2 -> H2O2 + trans-2,3-dehydropristanoyl-CoA in the peroxisome. MAR03498 (EC 1.3.3.6), encoded by ACOX3 or ACOX1. PMID 11356164, 9271077, 11356164, 8387517, 8943006, 15599942. MetaNetX MNXR124340.
- H2O + trans-2,3-dehydropristanoyl-CoA -> 3-hydroxypristanoyl-CoA in the peroxisome. MAR03501 (EC 4.2.1.17), encoded by HADHA and EHHADH and ECI1 and ECI2. PMID 11060359, 16385454, 8902629, 9089413. MetaNetX MNXR124341.
- 3-hydroxypristanoyl-CoA + NAD+ -> 3-ketopristanoyl-CoA + H+ + NADH in the peroxisome. MAR03503 (EC 1.1.1.35, 1.1.1.211), encoded by ACAA1 and EHHADH and HSD17B4. PMID 11060359, 16385454, 8902629, 9089413.
- 3-ketopristanoyl-CoA + CoA -> 4,8,12-trimethyltridecanoyl-CoA + propanoyl-CoA in the peroxisome. MAR03505 (EC 2.3.1.154), encoded by ACAA1 and MYO5B. PMID 10706581, 16685654. KEGG R05330; MetaNetX MNXR109488.
- 4,8,12-trimethyltridecanoyl-CoA + O2 -> (4R,8R,12R)-trimethyl-(2E)-tridecenoyl-CoA + H2O2 in the peroxisome. MAR03506 (EC 1.3.3.6), encoded by ACOX3 or ACOX1. PMID 11356164, 9271077, 11356164, 9271077, 9469587.
- (4R,8R,12R)-trimethyl-(2E)-tridecenoyl-CoA + H2O -> 3(R)-hydroxy-(4R,8R,12R)-trimethyl-tridecanoyl-CoA in the peroxisome. MAR03508 (EC 4.2.1.17), encoded by HADHA and EHHADH and ECI1 and ECI2. PMID 11060359, 11060359.
- 3(R)-hydroxy-(4R,8R,12R)-trimethyl-tridecanoyl-CoA + NAD+ -> 3-oxo-(4R,8R,12R)-trimethyl-tridecanoyl-CoA + H+ + NADH in the peroxisome. MAR03509 (EC 1.1.1.35, 1.1.1.211), encoded by ACAA1 and EHHADH and HSD17B4. PMID 11060359, 11060359.
- 3-oxo-(4R,8R,12R)-trimethyl-tridecanoyl-CoA + CoA -> (2R,6R,10R)-trimethyl-hendecanoyl-CoA + acetyl-CoA in the peroxisome. MAR03510 (EC 2.3.1.16), encoded by ACAA1 and MYO5B. PMID 11060359, 11060359.
- (2R,6R,10R)-trimethyl-hendecanoyl-CoA -> (2S,6R,10R)-trimethyl-hendecanoyl-CoA in the peroxisome. MAR03511 (EC 5.1.99.4), encoded by AMACR. PMID 11060359, 11060359.
- (2S,6R,10R)-trimethyl-hendecanoyl-CoA + O2 -> (2S,6R,10R)-trimethyl-(2E)-hendecenoyl-CoA + H2O2 in the peroxisome. MAR03512 (EC 1.3.3.6), encoded by ACOX3 or ACOX1. PMID 11356164, 9271077, 11356164, 9271077.
- (2S,6R,10R)-trimethyl-(2E)-hendecenoyl-CoA + H2O -> 3(R)-hydroxy-(2S,6R,10)-trimethyl-hendecanoyl-CoA in the peroxisome. MAR03513 (EC 4.2.1.17), encoded by HADHA and EHHADH and ECI1 and ECI2. PMID 11060359, 11060359.
- 3(R)-hydroxy-(2S,6R,10)-trimethyl-hendecanoyl-CoA + NAD+ -> 3-oxo-(2S,6R,10R)-trimethyl-hendecanoyl-CoA + H+ + NADH in the peroxisome. MAR03514 (EC 1.1.1.35, 1.1.1.211), encoded by ACAA1 and EHHADH and HSD17B4. PMID 11060359, 11060359.
- 3-oxo-(2S,6R,10R)-trimethyl-hendecanoyl-CoA + CoA -> 4(R),8-dimethyl-nonanoyl-CoA + propanoyl-CoA in the peroxisome. MAR03515 (EC 2.3.1.154), encoded by ACAA1 and MYO5B. PMID 11060359, 11060359.
- (2R)-pristanoyl-CoA + AMP + PPi <-> ATP + CoA + pristanic acid in the peroxisome. MAR03493 (EC 6.2.1.-), encoded by SLC27A2. PMID 11356164, 11356164, 10198260. MetaNetX MNXR103786, MNXR123753.

Genes: SLC27A2, PHYH, HACL1, KRTAP11-1, ACSL4, ACSBG1, ACOT2, ACSL3, ACSBG2, ACSL1, ACSL6, ACOT4, ACSL5, MEIKIN, AMACR, ACOX3, ACOX1, HADHA, EHHADH, ECI1, ECI2, ACAA1, HSD17B4, MYO5B

Subsystem: Beta oxidation of phytanic acid (peroxisomal)